KBase model GCF_000025885.1: Ubiquinone and other terpenoid-quinone biosynthesis
Organism: Aminobacterium colombiense DSM 12261
11 reactions and 9 genes.
The model file names no subsystems; reactions are grouped by the subsystem or pathway that their identifiers have in BiGG, VMH, KEGG or MetaCyc, so a group may be only a fragment of its pathway.

reaction | equation | compartment | EC | gene rule | PMID
L-Tyrosine:2-oxoglutarate aminotransferase | 2-Oxoglutarate + L-Tyrosine <=> L-Glutamate + p-hydroxyphenylpyruvate | cytosol | 2.6.1.1, 2.6.1.5, 2.6.1.57 | (AMICO_RS00680 and AMICO_RS08180 and AMICO_RS08915 and AMICO_RS01860 and AMICO_RS01915 and AMICO_RS02600 and AMICO_RS06020) or (AMICO_RS06250 and AMICO_RS05315) | -
rxn03397_c0 | S-Adenosyl-L-methionine + 2-Octaprenyl-6-methoxy-1,4-benzoquinone => S-Adenosyl-homocysteine + H+ + 2-Octaprenyl-3-methyl-6-methoxy-1,4-benzoquinone | cytosol | 2.1.1.201 | - | -
2-Octaprenyl-3-methyl-6-methoxy-1,4-benzoquinone ,NADPH2:oxygen oxidoreductase | NADPH + O2 + H+ + 2-Octaprenyl-3-methyl-6-methoxy-1,4-benzoquinone => H2O + NADP + 2-Octaprenyl-3-methyl-5-hydroxy-6-methoxy-1,4-benzoquinone | cytosol | 1.14.13.- | - | -
3-demethylubiquinone-9 3-o-methyltransferase | S-Adenosyl-L-methionine + 2-Octaprenyl-3-methyl-5-hydroxy-6-methoxy-1,4-benzoquinone => S-Adenosyl-homocysteine + H+ + Ubiquinone-8 | cytosol | 2.1.1.64 | - | -
S-adenosyl-L-methionine:3-(all-trans-octaprenyl)benzene-1,2-diol 2-O-methyltransferase | S-Adenosyl-L-methionine + 2-Octaprenyl-6-hydroxyphenol => S-Adenosyl-homocysteine + H+ + 2-Octaprenyl-6-methoxyphenol | cytosol | 2.1.1.222 | - | -
all-trans-octaprenyl-diphosphate:4-hydroxybenzoate 3-octaprenyltransferase | 4-Hydroxybenzoate + Farnesylfarnesylgeraniol => PPi + H+ + 3-Octaprenyl-4-hydroxybenzoate | cytosol | 2.5.1.-, 2.5.1.39 | - | -
3-octaprenyl-4-hydroxybenzoate carboxy-lyase | H+ + 3-Octaprenyl-4-hydroxybenzoate => CO2 + 2-Octaprenylphenol | cytosol | 4.1.1.- | - | -
4-Hydroxyphenylpyruvate:oxygen oxidoreductase (hydroxylating,decarboxylating) | CO2 + Homogentisate => O2 + p-hydroxyphenylpyruvate | cytosol | 1.13.11.27 | - | -
(1R,6R)-6-hydroxy-2-succinylcyclohexa-2,4-diene-1-carboxylate hydrolyase (2-succinylbenzoate-forming) | SHCHC => H2O + Succinylbenzoate | cytosol | 4.2.1.113 | - | -
O-Succinylbenzoate:CoA ligase (AMP-forming) | ATP + CoA + Succinylbenzoate => PPi + AMP + H+ + Succinylbenzoyl-CoA | cytosol | 6.2.1.26 | - | -
O-Succinylbenzoyl-CoA 1,4-dihydroxy-2-naphthoate-lyase | Succinylbenzoyl-CoA => CoA + 1-4-Dihydroxy-2-naphthoate | cytosol | 4.1.3.36 | - | -